Nitrogen metabolism in an organism or community that the file does not name
Subsystem of ModelinRefCondition_2dhp (SystemsBioinformatics/cbmpy), a genome-scale metabolic model of an organism or community that the file does not name. It holds 5 reactions.
The model file names no subsystems; reactions are grouped by the subsystem or pathway that their identifiers have in BiGG, VMH, KEGG or MetaCyc, so a group may be only a fragment of its pathway.

reaction | equation | compartment | EC | gene rule | PMID
NAR_syn: ferredoxin-nitrate reductase | 2 H+ + 2 Reduced ferredoxin + Nitrate → H2O + 2 Oxidized ferredoxin + Nitric acid | cytosol | 1.7.7.2 | - | -
NOR_syn: Ferredoxin-Nitrite Reductase | 8 H+ + 6 Reduced ferredoxin + Nitric acid → 2 H2O + Ammonium + 6 Oxidized ferredoxin | cytosol | 1.7.7.1 | - | -
CYNTAH: Cyanate aminohydrolase | 3 H+ + Bicarbonate + Cyanate → 2 CO2 + Ammonium | cytosol | 4.2.1.104 | - | -
GLMS_syn: L-glutamate_ferredoxin oxidoreductase | 2 H+ + 2-Oxoglutarate + L-Glutamine + 2 Reduced ferredoxin → 2 L-Glutamate + 2 Oxidized ferredoxin | cytosol | 1.4.7.1 | - | -
GLYCL_2: glycine cleavage system, cytosol | NADH + CO2 + Ammonium + 5,10-Methylenetetrahydrofolate → NAD+ + 5,6,7,8-Tetrahydrofolate + Glycine | cytosol | 1.4.4.2, 1.8.1.4, 2.1.2.10 | - | -